Cardiolipin Biosynthesis CL(8:0/13:0/i-13:0/i-13:0) (SMP0307070)

Organism: Mus musculus
Category: Metabolite Pathway / Metabolic

Reactions among these elements
1. Dihydroxyacetone phosphate + NADH => Glycerol 3-phosphate + NAD; catalyst: Glycerol-3-phosphate dehydrogenase [NAD(+)], cytoplasmic (Gpd1)
2. Octanoyl-CoA + Glycerol 3-phosphate => Coenzyme A + LysoPA(8:0/0:0); catalyst: Glycerol-3-phosphate acyltransferase (Gpam)
3. LysoPA(8:0/0:0) + Tridecanoyl-CoA => Coenzyme A + PA(8:0/13:0); catalyst: 1-Acyl-sn-glycerol-3-phosphate acyltransferase epsilon

Proteins
Glycerol-3-phosphate dehydrogenase [NAD(+)], cytoplasmic (Gpd1, P13707); Glycerol-3-phosphate dehydrogenase [NAD(+)], cytoplasmic (Gpd1, Q5DTS5); 1-Acyl-sn-glycerol-3-phosphate acyltransferase epsilon (Agpat5, Q9D1E8); 1-acyl-sn-glycerol-3-phosphate acyltransferase epsilon (Agpat5, Q8CGN6); Phosphatidate cytidylyltransferase 2 (Cds2, Q99L43); Phosphatidate cytidylyltransferase 2 (Cds2, Q6NSU1); CDP-diacylglycerol--glycerol-3-phosphate 3-phosphatidyltransferase, mitochondrial (Pgs1, Q8BHF7); CDP-diacylglycerol--glycerol-3-phosphate 3-phosphatidyltransferase, mitochondrial (Pgs1, Q8R4R7); Phosphatidylglycerophosphatase and protein-tyrosine phosphatase 1 (Ptpmt1, Q66GT5); Phosphatidylglycerophosphatase and protein-tyrosine phosphatase 1 (Ptpmt1, Q9D622); Glycerol-3-phosphate acyltransferase; Cardiolipin synthase

Genes in the diagram
Gpam, Crls1

Metabolites
CDP-DG(i-13:0/i-13:0); Coenzyme A; Cytidine monophosphate; Cytidine triphosphate; Dihydroxyacetone phosphate; Glycerol 3-phosphate; Hydrogen Ion; LysoPA(8:0/0:0); NAD; NADH; Octanoyl-CoA; PA(8:0/13:0); PG(16:0/16:0); Phosphate; Pyrophosphate; Tridecanoyl-CoA; Water

Description
Cardiolipin (CL) is an important component of the inner mitochondrial membrane where it constitutes about 20% of the total lipid composition. It is essential for the optimal function of numerous enzymes that are involved in mitochondrial energy metabolism (Wikipedia). Cardiolipin biosynthesis occurs mainly in the mitochondria, but there also exists an alternative synthesis route for CDP-diacylglycerol that takes place in the endoplasmic reticulum. This second route may supplement this pathway. All membrane-localized enzymes are coloured dark green in the image. First, dihydroxyacetone phosphate (or glycerone phosphate) from glycolysis is used by the cytosolic enzyme glycerol-3-phosphate dehydrogenase [NAD(+)] to synthesize sn-glycerol 3-phosphate. Second, the mitochondrial outer membrane enzyme glycerol-3-phosphate acyltransferase esterifies an acyl-group to the sn-1 position of sn-glycerol 3-phosphate to form 1-acyl-sn-glycerol 3-phosphate (lysophosphatidic acid or LPA). Third, the enzyme 1-acyl-sn-glycerol-3-phosphate acyltransferase converts LPA into phosphatidic acid (PA or 1,2-diacyl-sn-glycerol 3-phosphate) by esterifying an acyl-group to the sn-2 position of the glycerol backbone. PA is then transferred to the inner mitochondrial membrane to continue cardiolipin synthesis. Fourth, magnesium-dependent phosphatidate cytidylyltransferase catalyzes the conversion of PA into CDP-diacylglycerol. Fifth, CDP-diacylglycerol--glycerol-3-phosphate 3-phosphatidyltransferase synthesizes phosphatidylglycerophosphate (PGP). Sixth, phosphatidylglycerophosphatase and protein-tyrosine phosphatase dephosphorylates PGP to form phosphatidylglycerol (PG). Last, cardiolipin synthase catalyzes the synthesis of cardiolipin by transferring a phosphatidyl group from a second CDP-diacylglycerol to PG. It requires a divalent metal cation cofactor.

References
PMID 3027100, PMID 3755721, PMID 3015943, PMID 1721057, PMID 16682971, PMID 16141072